Model Exported from COBRA Toolbox (emilpaulitz/PCM): MetaCyc:L-isoleucine biosynthesis I (from threonine)
Organism: an organism or community that the file does not name
4 reactions and 3 genes.

reaction | equation | compartment | EC | gene rule | PMID
R05070: (R)-2,3-Dihydroxy-3-methylpentanoate hydro-lyase | (R)-2,3-Dihydroxy-3-methylpentanoate + 0.599089 prot_G00836 -> H2O, water + (S)-3-Methyl-2-oxopentanoic acid | chloroplast | 4.2.1.9 | ATZin9_3G33060 | -
R02199_REV: L-Isoleucine:2-oxoglutarate aminotransferase (reversible) | Glutamate + (S)-3-Methyl-2-oxopentanoic acid + 0.0598643 prot_G00755 -> alpha-Ketoglutarate, 2-Oxoglutarate + H+, proton + L-Isoleucine | chloroplast | 2.6.1.42 | ATZin9_3G45160 | -
R02199: L-Isoleucine:2-oxoglutarate aminotransferase | alpha-Ketoglutarate, 2-Oxoglutarate + H+, proton + L-Isoleucine + 0.0598643 prot_G00755 -> Glutamate + (S)-3-Methyl-2-oxopentanoic acid | chloroplast | 2.6.1.42 | ATZin9_3G45160 | -
R08648: pyruvate:2-oxobutanoate acetaldehydetransferase (decarboxylating) | Pyruvate + 2 H+, proton + 2-Oxobutanoate + 1.04413 prot_G00907 -> (S)-2-Aceto-2-hydroxybutanoate + CO2, carbon dioxide | chloroplast | 2.2.1.6 | ATZin9_3G44090 | -

Genes: ATZin9_3G45160, ATZin9_3G33060, ATZin9_3G44090